One subsystem of iPfu, Genome-scale metabolic model of Pyrococcus furiosus Strain DSM 3638 (zhanglab/GEM-iPfu), a genome-scale metabolic model of an organism or community that the file does not name: 4 reactions and 3 genes.

1. NADPH:rubredoxin oxidoreductase (NROR), EC 1.18.1.4
   NADP + Proton (H+) + 2 Reduced rubredoxin -> NADPH + 2 Oxidized rubredoxin  (cytosol)
   Genes: PF1197
   Evidence: PMID 15746356

2. none-enzymatic reactive oxygen species generation
   O2 -> O2.-  (cytosol)
   Evidence: PMID 15547260

3. Superoxide reductase (SOR), EC 1.15.1.2
   2 Proton (H+) + Reduced rubredoxin + O2.- -> Hydrogen peroxide + Oxidized rubredoxin  (cytosol)
   Genes: PF1281
   Evidence: PMID 10514376, 10704190

4. Rubredoxin-dependent NADH peroxidase (RR)
   Hydrogen peroxide + 2 Proton (H+) + 2 Reduced rubredoxin -> 2 H2O + 2 Oxidized rubredoxin  (cytosol)
   Genes: PF1283
   Evidence: PMID 15547260

Genes: PF1197, PF1281, PF1283

Subsystem: "Antioxidation"